One subsystem of model_rs (Subasree514/Flux_Simulations), a genome-scale metabolic model of an organism or community that the file does not name: 15 reactions.

1. Tryptophan:no2_rad
   L-Tryptophan + Nitrogen Dioxide Radical => Nitrite + Tryptophan cation radical  (cytoplasm)

2. glutamine:oh_rad
   L-Glutamine + Hydroxyl Radical => H2O + Glutamine radical  (cytoplasm)

3. tryptophan:oh_rad
   L-Tryptophan + Hydroxyl Radical => Tryptophan OH-adduct  (cytoplasm)

4. Serine:oh_rad
   L-Serine + Hydroxyl Radical => H2O + Serine radical  (cytoplasm)

5. ortho-Tyrosine formation
   L-Phenylalanine + 2 Hydroxyl Radical => H2O + ortho-tyrosine  (cytoplasm)

6. 3-Nitrophenylalanine formation
   L-Phenylalanine + Peroxynitrite => H2O + 3-Nitrophenylalanine  (cytoplasm)

7. RS_val
   L-Valine + 2 Hydroxyl Radical => H2O + Valine hydroperoxide  (cytoplasm)

8. L-methionine sulfoxide formation
   L-Methionine + Singlet oxygen => L-methionine sulfoxide  (cytoplasm)

9. tyrosine:oh
   L-Tyrosine + Hydroxyl Radical => H2O + Tyrosine radical  (cytoplasm)

10. 3,3′-dityrosine formation
   L-Tyrosine + Tyrosine radical => 3,3′-dityrosine + Hydrogen radical  (cytoplasm)

11. 3-Nitrotyrosine formation
   Nitrogen Dioxide Radical + Tyrosine radical => 3-nitro-L-tyrosine  (cytoplasm)

12. 3-Nitrosotyrosine formation
   Nitric Oxide + Tyrosine radical <=> Nitrosotyrosine  (cytoplasm)

13. 3,4′-dihydroxyphenylalanine (DOPA) formation
   Hydroxyl Radical + Tyrosine radical => 3,4′-dihydroxyphenylalanine  (cytoplasm)

14. NO2_rad:Gthrd
   H+ + SUPER-OXIDE + Tyrosine radical => OXYGEN-MOLECULE + L-Tyrosine  (cytoplasm)

15. 3-Bromo tyrosine formation
   L-Tyrosine + Hypoborous acid => H2O + 3-Bromo tyrosine formation  (cytoplasm)

Subsystem: Protein oxidation